A KEGG organism pathway
Organism: Clavibacter michiganensis subsp. michiganensis (Prokaryotes > Bacteria > Actinomycetota > Clavibacter) (part 3 of 6)
Derived from the reference map by orthology, which does not show that the pathway is active here.

## Reaction sequence 42 (genes listed for only part of it)
Step 2: 2,5-Diamino-6-(5-phospho-D-ribosylamino)pyrimidin-4(3H)-one <=> 5-Amino-6-(5'-phosphoribosylamino)uracil. 2,5-Diamino-6-(5-phospho-D-ribosylamino)pyrimidin-4(3H)-one + H2O <=> 5-Amino-6-(5'-phosphoribosylamino)uracil + Ammonia (R03459, EC 3.5.4.26). Catalysed by diaminohydroxyphosphoribosylaminopyrimidine deaminase / 5-amino-6-(5-phosphoribosylamino)uracil reductase: ribD (CMM_0963).
Step 3: 5-Amino-6-(5'-phosphoribosylamino)uracil <=> 5-Amino-6-(5'-phospho-D-ribitylamino)uracil. 5-Amino-6-(5'-phospho-D-ribitylamino)uracil + NADP+ <=> 5-Amino-6-(5'-phosphoribosylamino)uracil + NADPH + H+ (R03458, EC 1.1.1.193). Catalysed by diaminohydroxyphosphoribosylaminopyrimidine deaminase / 5-amino-6-(5-phosphoribosylamino)uracil reductase: ribD.
Step 4: 5-Amino-6-(5'-phospho-D-ribitylamino)uracil <=> 5-Amino-6-(1-D-ribitylamino)uracil. Reaction R07280. No gene is listed for this step.
Step 5: New starting compound: D-Ribulose 5-phosphate <=> L-3,4-Dihydroxybutan-2-one 4-phosphate. D-Ribulose 5-phosphate <=> L-3,4-Dihydroxybutan-2-one 4-phosphate + Formate (R07281, EC 4.1.99.12). Catalysed by 3,4-dihydroxy 2-butanone 4-phosphate synthase / GTP cyclohydrolase II: ribAB.
Step 6: 5-Amino-6-(1-D-ribitylamino)uracil + L-3,4-Dihydroxybutan-2-one 4-phosphate <=> 6,7-Dimethyl-8-(D-ribityl)lumazine. 5-Amino-6-(1-D-ribitylamino)uracil + L-3,4-Dihydroxybutan-2-one 4-phosphate <=> 6,7-Dimethyl-8-(D-ribityl)lumazine + 2 H2O + Orthophosphate (R04457, EC 2.5.1.78). Catalysed by 6,7-dimethyl-8-ribityllumazine synthase: ribH (CMM_0960).
Step 7: 6,7-Dimethyl-8-(D-ribityl)lumazine <=> Riboflavin. 2 6,7-Dimethyl-8-(D-ribityl)lumazine <=> Riboflavin + 5-Amino-6-(1-D-ribitylamino)uracil (R00066, EC 2.5.1.9). Catalysed by riboflavin synthase: ribC (CMM_0962).
Step 8: Riboflavin <=> FMN. ATP + Riboflavin <=> ADP + FMN (R00549, EC 2.7.1.26). Catalysed by riboflavin kinase / FMN adenylyltransferase: ribF (CMM_2141).
Step 9: FMN <=> FAD. ATP + FMN <=> Diphosphate + FAD (R00161, EC 2.7.7.2). Catalysed by riboflavin kinase / FMN adenylyltransferase: ribF.

## Reaction sequence 43 (genes listed for only part of it)
Step 1: Acetyl-CoA <=> Pyruvate. Reaction R01196 or R10866. No gene is listed for this step.
Step 2: Pyruvate <=> Phosphoenolpyruvate. Reaction R00199 or R00206. No gene is listed for this step.
Step 3: Phosphoenolpyruvate <=> Oxaloacetate. Orthophosphate + Oxaloacetate <=> H2O + Phosphoenolpyruvate + CO2 (R00345, EC 4.1.1.31). Catalysed by phosphoenolpyruvate carboxylase: ppcA (CMM_0383).
* Alternative to steps 2-3: Pyruvate <=> Oxaloacetate. ATP + Pyruvate + HCO3- <=> ADP + Orthophosphate + Oxaloacetate (R00344, EC 6.4.1.1). Catalysed by pyruvate carboxylase: pycA (CMM_1880).
Step 4: Oxaloacetate <=> (S)-Malate. Reaction R00342. No gene is listed for this step.
Step 5: (S)-Malate <=> Fumarate. Reaction R01082 (fumC), as in step 9 of reaction sequence 2.
Step 6: Fumarate <=> Succinate. Reaction R02164 (CMM_0970, sdhB, sdhC, sdhD), as in step 8 of reaction sequence 2.
Step 7: Succinate <=> Succinyl-CoA. Reaction R00405 (sucD, sucC), as in step 7 of reaction sequence 2.
Step 8: Succinyl-CoA <=> 2-Oxoglutarate. Reaction R01197. No gene is listed for this step.
Step 9: 2-Oxoglutarate <=> Isocitrate. Reaction R00267 (icdA), as in step 3 of reaction sequence 2.
Step 10: Isocitrate <=> cis-Aconitate. Reaction R01900 (acnA), as in step 2 of reaction sequence 2.
Step 11: cis-Aconitate <=> Citrate. Reaction R01325 (acnA), as in step 2 of reaction sequence 2.
Step 12: Citrate <=> (3S)-Citryl-CoA. Reaction R01322. No gene is listed for this step.
Step 13: (3S)-Citryl-CoA <=> Oxaloacetate + Acetyl-CoA. Reaction R00354. No gene is listed for this step.

## Reaction sequence 44 (genes listed for only part of it)
Step 1: L-Glutamyl-tRNA(Glu) <=> (S)-4-Amino-5-oxopentanoate. Reaction R04109 (hemA), as in step 2 of reaction sequence 41.
Step 2: (S)-4-Amino-5-oxopentanoate <=> 5-Aminolevulinate. Reaction R02272 (hemL), as in step 3 of reaction sequence 41.
Step 3: 5-Aminolevulinate <=> Porphobilinogen. Reaction R00036 (hemB), as in step 4 of reaction sequence 41.
Step 4: Porphobilinogen <=> Hydroxymethylbilane. Reaction R00084 (hemC), as in step 5 of reaction sequence 41.
Step 5: Hydroxymethylbilane <=> Uroporphyrinogen III. Reaction R03165 (hemD), as in step 6 of reaction sequence 41.
Step 6: Uroporphyrinogen III <=> Coproporphyrinogen III. Reaction R03197 (hemE), as in step 7 of reaction sequence 41.
Step 7: Coproporphyrinogen III <=> Coproporphyrin III. Coproporphyrinogen III + 3 Oxygen <=> Coproporphyrin III + 3 Hydrogen peroxide (R04178, EC 1.3.3.15). Catalysed by protoporphyrinogen/coproporphyrinogen III oxidase: hemY.
Step 8: Coproporphyrin III <=> Fe-coproporphyrin III. Fe-coproporphyrin III + 2 H+ <=> Coproporphyrin III + Fe2+ (R11329, EC 4.99.1.9). Catalysed by protoporphyrin/coproporphyrin ferrochelatase: hemH.
Step 9: Fe-coproporphyrin III <=> Heme. Reaction R11522. No gene is listed for this step.

## Reaction sequence 45 (genes listed for only part of it)
Step 1: Chorismate <=> Isochorismate (R01717, EC 5.4.4.2). Catalysed by menaquinone-specific isochorismate synthase: menF (CMM_2810).
Step 2: Isochorismate <=> 2-Succinyl-5-enolpyruvyl-6-hydroxy-3-cyclohexene-1-carboxylate. Isochorismate + 2-Oxoglutarate <=> 2-Succinyl-5-enolpyruvyl-6-hydroxy-3-cyclohexene-1-carboxylate + CO2 (R08165, EC 2.2.1.9). Catalysed by 2-succinyl-5-enolpyruvyl-6-hydroxy-3-cyclohexene-1-carboxylate synthase: menD (CMM_2812).
Step 3: 2-Succinyl-5-enolpyruvyl-6-hydroxy-3-cyclohexene-1-carboxylate <=> (1R,6R)-6-Hydroxy-2-succinylcyclohexa-2,4-diene-1-carboxylate. Reaction R08166. No gene is listed for this step.
Step 4: (1R,6R)-6-Hydroxy-2-succinylcyclohexa-2,4-diene-1-carboxylate <=> 2-Succinylbenzoate. 2-Succinylbenzoate + H2O <=> (1R,6R)-6-Hydroxy-2-succinylcyclohexa-2,4-diene-1-carboxylate (R04031, EC 4.2.1.113). Catalysed by o-succinylbenzoate synthase: menC (CMM_0573).
Step 5: 2-Succinylbenzoate <=> 2-Succinylbenzoyl-CoA. ATP + 2-Succinylbenzoate + CoA <=> AMP + Diphosphate + 2-Succinylbenzoyl-CoA (R04030, EC 6.2.1.26). Catalysed by o-succinylbenzoate---CoA ligase: menE (CMM_0577).
Step 6: 2-Succinylbenzoyl-CoA <=> 1,4-Dihydroxy-2-naphthoyl-CoA. 2-Succinylbenzoyl-CoA <=> 1,4-Dihydroxy-2-naphthoyl-CoA + H2O (R07263, EC 4.1.3.36). Catalysed by naphthoate synthase: menB (CMM_0576).
Step 7: 1,4-Dihydroxy-2-naphthoyl-CoA <=> 1,4-Dihydroxy-2-naphthoate. Reaction R07262. No gene is listed for this step.
Step 8: 1,4-Dihydroxy-2-naphthoate + all-trans-Polyprenyl diphosphate <=> Demethylmenaquinol. all-trans-Polyprenyl diphosphate + 1,4-Dihydroxy-2-naphthoate <=> Demethylmenaquinol + Diphosphate + CO2 (R10757, EC 2.5.1.74). Catalysed by 1,4-dihydroxy-2-naphthoate polyprenyltransferase: menA (CMM_2816).
Step 9: Demethylmenaquinol <=> Menaquinol. Demethylmenaquinol + S-Adenosyl-L-methionine <=> Menaquinol + S-Adenosyl-L-homocysteine (R09736, EC 2.1.1.163). Catalysed by demethylmenaquinone methyltransferase / 2-methoxy-6-polyprenyl-1,4-benzoquinol methylase: menH (CMM_2808).

## Reaction sequence 46 (genes listed for only part of it)
Step 1: Phosphoenolpyruvate + D-Erythrose 4-phosphate <=> 2-Dehydro-3-deoxy-D-arabino-heptonate 7-phosphate. Phosphoenolpyruvate + D-Erythrose 4-phosphate + H2O <=> 2-Dehydro-3-deoxy-D-arabino-heptonate 7-phosphate + Orthophosphate (R01826, EC 2.5.1.54). Catalysed by 3-deoxy-7-phosphoheptulonate synthase: aroG (CMM_1874).
Step 2: 2-Dehydro-3-deoxy-D-arabino-heptonate 7-phosphate <=> 3-Dehydroquinate. 2-Dehydro-3-deoxy-D-arabino-heptonate 7-phosphate <=> 3-Dehydroquinate + Orthophosphate (R03083, EC 4.2.3.4). Catalysed by 3-dehydroquinate synthase: aroB (CMM_1796).
Step 3: 3-Dehydroquinate <=> 3-Dehydroshikimate. 3-Dehydroquinate <=> 3-Dehydroshikimate + H2O (R03084, EC 4.2.1.10). Catalysed by 3-dehydroquinate dehydratase II: aroQ (CMM_1794).
Step 4: 3-Dehydroshikimate <=> Shikimate. Reaction R02413. No gene is listed for this step.
Step 5: Shikimate <=> Shikimate 3-phosphate. ATP + Shikimate <=> ADP + Shikimate 3-phosphate (R02412, EC 2.7.1.71). Catalysed by shikimate kinase: aroK (CMM_1797).
Step 6: Shikimate 3-phosphate <=> 5-O-(1-Carboxyvinyl)-3-phosphoshikimate. Phosphoenolpyruvate + Shikimate 3-phosphate <=> Orthophosphate + 5-O-(1-Carboxyvinyl)-3-phosphoshikimate (R03460, EC 2.5.1.19). Catalysed by 3-phosphoshikimate 1-carboxyvinyltransferase: aroA (CMM_1318).
Step 7: 5-O-(1-Carboxyvinyl)-3-phosphoshikimate <=> Chorismate. 5-O-(1-Carboxyvinyl)-3-phosphoshikimate <=> Chorismate + Orthophosphate (R01714, EC 4.2.3.5). Catalysed by chorismate synthase: aroC (CMM_1798).

## Reaction sequence 47
Step 1: Chorismate <=> Anthranilate. Chorismate + Ammonia <=> Anthranilate + Pyruvate + H2O (R00985, EC 4.1.3.27). Catalysed by anthranilate synthase component I: trpE1 (CMM_1767). Alternatively: Chorismate + L-Glutamine <=> Anthranilate + Pyruvate + L-Glutamate (R00986, EC 4.1.3.27). Catalysed by anthranilate synthase component I: trpE1.
Step 2: Anthranilate <=> N-(5-Phospho-D-ribosyl)anthranilate. N-(5-Phospho-D-ribosyl)anthranilate + Diphosphate <=> Anthranilate + 5-Phospho-alpha-D-ribose 1-diphosphate (R01073, EC 2.4.2.18). Catalysed by anthranilate phosphoribosyltransferase: trpD (CMM_1833).
Step 3: N-(5-Phospho-D-ribosyl)anthranilate <=> 1-(2-Carboxyphenylamino)-1-deoxy-D-ribulose 5-phosphate (R03509, EC 5.3.1.24). Catalysed by phosphoribosyl isomerase A: hisA.
Step 4: 1-(2-Carboxyphenylamino)-1-deoxy-D-ribulose 5-phosphate <=> Indoleglycerol phosphate. 1-(2-Carboxyphenylamino)-1-deoxy-D-ribulose 5-phosphate <=> Indoleglycerol phosphate + CO2 + H2O (R03508, EC 4.1.1.48). Catalysed by indole-3-glycerol phosphate synthase: trpC (CMM_1764).
Step 5: Indoleglycerol phosphate <=> L-Tryptophan. L-Serine + Indoleglycerol phosphate <=> L-Tryptophan + D-Glyceraldehyde 3-phosphate + H2O (R02722, EC 4.2.1.20). Catalysed by tryptophan synthase alpha chain: trpA (CMM_1762); tryptophan synthase beta chain: trpB (CMM_1763).

## Reaction sequence 48
Step 1: L-Glutamine <=> Carbamoyl phosphate. Reaction R00575 (carB, carA), as in step 2 of reaction sequence 15.
Step 2: Carbamoyl phosphate <=> N-Carbamoyl-L-aspartate. Carbamoyl phosphate + L-Aspartate <=> Orthophosphate + N-Carbamoyl-L-aspartate (R01397, EC 2.1.3.2). Catalysed by aspartate carbamoyltransferase catalytic subunit: pyrB (CMM_1786).
Step 3: N-Carbamoyl-L-aspartate <=> (S)-Dihydroorotate. (S)-Dihydroorotate + H2O <=> N-Carbamoyl-L-aspartate (R01993, EC 3.5.2.3). Catalysed by dihydroorotase: pyrC (CMM_1785).
Step 4: (S)-Dihydroorotate <=> Orotate. (S)-Dihydroorotate + Quinone <=> Orotate + Hydroquinone (R01868, EC 1.3.5.2). Catalysed by dihydroorotate dehydrogenase: pyrD (CMM_1846).
Step 5: Orotate + 5-Phospho-alpha-D-ribose 1-diphosphate <=> Orotidine 5'-phosphate. Orotidine 5'-phosphate + Diphosphate <=> Orotate + 5-Phospho-alpha-D-ribose 1-diphosphate (R01870, EC 2.4.2.10). Catalysed by orotate phosphoribosyltransferase: pyrE (CMM_0481).
Step 6: Orotidine 5'-phosphate <=> UMP. Orotidine 5'-phosphate <=> UMP + CO2 (R00965, EC 4.1.1.23). Catalysed by orotidine-5'-phosphate decarboxylase: pyrF (CMM_1781).

## Reaction sequence 49 (genes listed for only part of it)
Step 1: D-Glucose 1-phosphate <=> ADP-glucose. ATP + D-Glucose 1-phosphate <=> Diphosphate + ADP-glucose (R00948, EC 2.7.7.27). Catalysed by glucose-1-phosphate adenylyltransferase: glgC (CMM_1719).
Step 2: ADP-glucose <=> Amylose. Reaction R02421. No gene is listed for this step.
Step 3: Amylose <=> Starch (R02110, EC 2.4.1.18). Catalysed by 1,4-alpha-glucan branching enzyme: glgB (CMM_1397).
Step 4: Starch <=> Maltodextrin. Starch + n H2O <=> (n+1) Maltodextrin (R11261, EC 3.2.1.68). Catalysed by isoamylase: CMM_0765, treX (CMM_1432).
Step 5: Maltodextrin <=> 1-alpha-D-[(1->4)-alpha-D-Glucosyl](n-1)-alpha-D-glucopyranoside (R01824, EC 5.4.99.15). Catalysed by (1->4)-alpha-D-glucan 1-alpha-D-glucosylmutase: treY (CMM_1431).
Step 6: 1-alpha-D-[(1->4)-alpha-D-Glucosyl](n-1)-alpha-D-glucopyranoside <=> alpha,alpha-Trehalose. 1-alpha-D-[(1->4)-alpha-D-Glucosyl](n-1)-alpha-D-glucopyranoside + H2O <=> alpha,alpha-Trehalose + Maltodextrin (R11256, EC 3.2.1.141). Catalysed by maltooligosyltrehalose trehalohydrolase: treZ (CMM_1430).

## Reaction sequence 50 (genes listed for only part of it)
Step 1: Acetyl-CoA <=> Malonyl-CoA. ATP + Acetyl-CoA + HCO3- <=> ADP + Orthophosphate + Malonyl-CoA (R00742, EC 6.4.1.2). Catalysed by acetyl-CoA/propionyl-CoA/long-chain acyl-CoA carboxylase, biotin carboxylase, biotin carboxyl carrier protein: accA (CMM_0991).
Step 2: Malonyl-CoA <=> Malonyl-[acyl-carrier protein]. Malonyl-CoA + Acyl-carrier protein <=> CoA + Malonyl-[acyl-carrier protein] (R01626, EC 2.3.1.39). Catalysed by [acyl-carrier-protein] S-malonyltransferase: fabD (CMM_1619).
Step 3: From the substrate of step 1: Acetyl-CoA <=> Acetyl-[acyl-carrier protein]. Reaction R01624. No gene is listed for this step.
Step 4: Acetyl-[acyl-carrier protein] + Malonyl-[acyl-carrier protein] <=> Acetoacetyl-[acp]. Acetyl-[acyl-carrier protein] + Malonyl-[acyl-carrier protein] <=> Acetoacetyl-[acp] + CO2 + Acyl-carrier protein (R04355, EC 2.3.1.179). Catalysed by 3-oxoacyl-[acyl-carrier-protein] synthase II: fabB (CMM_0681), fabF (CMM_1616).
* Alternative to steps 3-4: Acetyl-CoA + Malonyl-[acyl-carrier protein] <=> Acetoacetyl-[acp]. Acetyl-CoA + Malonyl-[acyl-carrier protein] <=> Acetoacetyl-[acp] + CoA + CO2 (R10707, EC 2.3.1.180). Catalysed by 3-oxoacyl-[acyl-carrier-protein] synthase III: fabH (CMM_1618).

## Reaction sequence 51 (genes listed for only part of it)
Step 1: GTP <=> (8S)-3',8-Cyclo-7,8-dihydroguanosine 5'-triphosphate. GTP + S-Adenosyl-L-methionine + Reduced acceptor <=> (8S)-3',8-Cyclo-7,8-dihydroguanosine 5'-triphosphate + 5'-Deoxyadenosine + L-Methionine + Acceptor (R09394, EC 4.1.99.22). Catalysed by GTP 3',8-cyclase: moaA2 (CMM_2346).
Step 2: (8S)-3',8-Cyclo-7,8-dihydroguanosine 5'-triphosphate <=> Precursor Z. (8S)-3',8-Cyclo-7,8-dihydroguanosine 5'-triphosphate + H2O <=> Precursor Z + Diphosphate (R11372, EC 4.6.1.17). Catalysed by cyclic pyranopterin monophosphate synthase: moaC (CMM_2313).
Step 3: Precursor Z <=> Molybdopterin. Precursor Z + 2 Thiocarboxy-[sulfur-carrier protein] <=> Molybdopterin + 2 Sulfur-carrier protein (R09395, EC 2.8.1.12). Catalysed by molybdopterin synthase catalytic subunit: moaE (CMM_2311).
Step 4: Molybdopterin <=> Adenylated molybdopterin. Reaction R09726. No gene is listed for this step.
Step 5: Adenylated molybdopterin <=> Molybdoenzyme molybdenum cofactor. Adenylated molybdopterin + Molybdate <=> Molybdoenzyme molybdenum cofactor + AMP + H2O (R09735, EC 2.10.1.1). Catalysed by molybdopterin molybdotransferase: moaA1 (CMM_2314).

## Reaction sequence 52
Step 1: L-Ornithine <=> L-Glutamate 5-semialdehyde. L-Ornithine + 2-Oxoglutarate <=> L-Glutamate 5-semialdehyde + L-Glutamate (R00667, EC 2.6.1.13). Catalysed by ornithine--oxo-acid transaminase: rocD (CMM_0630).
Step 2: L-Glutamate 5-semialdehyde <=> (S)-1-Pyrroline-5-carboxylate. L-Glutamate 5-semialdehyde <=> (S)-1-Pyrroline-5-carboxylate + H2O (R03314). Non-enzymatic.
Step 3: (S)-1-Pyrroline-5-carboxylate <=> L-Proline. L-Proline + NAD+ <=> (S)-1-Pyrroline-5-carboxylate + NADH + H+ (R01248, EC 1.5.1.2). Catalysed by pyrroline-5-carboxylate reductase: proC. Alternatively: Reaction R01251 (proC), as in step 4 of reaction sequence 34.
Step 4: L-Proline <=> (S)-1-Pyrroline-5-carboxylate. Reaction R01253 (putA), as in step 1 of reaction sequence 38.

## Reaction sequence 53 (genes listed for only part of it)
Step 1: AMP <=> IMP. Reaction R00181. No gene is listed for this step.
Step 2: IMP <=> Inosine. IMP + H2O <=> Inosine + Orthophosphate (R01126, EC 3.1.3.5). Catalysed by 5'-nucleotidase: CMM_1126; 5'-nucleotidase: nagD (CMM_0484).
Step 3: From the substrate of step 1: AMP <=> Adenosine. AMP + H2O <=> Adenosine + Orthophosphate (R00183, EC 3.1.3.5). Catalysed by 5'-nucleotidase: CMM_1126; 5'-nucleotidase: nagD.
Step 4: Adenosine <=> Inosine. Adenosine + H2O <=> Inosine + Ammonia (R01560, EC 3.5.4.4). Catalysed by adenosine deaminase: addA (CMM_0983).
Step 5: Inosine <=> Hypoxanthine. Inosine + Orthophosphate <=> Hypoxanthine + alpha-D-Ribose 1-phosphate (R01863, EC 2.4.2.1). Catalysed by purine-nucleoside phosphorylase: punA (CMM_0989).
Step 6: Hypoxanthine <=> Xanthine. Reaction R01768 or R01769. No gene is listed for this step.
Step 7: Xanthine <=> Urate. Reaction R02103 or R02107. No gene is listed for this step.

## Reaction sequence 54 (genes listed for only part of it)
Step 1: Decaprenol phosphate + UDP-N-acetyl-D-glucosamine <=> GlcNAc-pyrophosphoryldecaprenol. UDP-N-acetyl-D-glucosamine + Decaprenol phosphate <=> UMP + GlcNAc-pyrophosphoryldecaprenol (R12075, EC 2.7.8.35). Catalysed by UDP-GlcNAc:undecaprenyl-phosphate/decaprenyl-phosphate GlcNAc-1-phosphate transferase: rfeA (CMM_1161).
Step 2: GlcNAc-pyrophosphoryldecaprenol + dTDP-L-rhamnose <=> Rhamnosyl-N-acetyl-glucosaminyl-decaprenyl diphosphate. Reaction R12077. No gene is listed for this step.
Step 3: Rhamnosyl-N-acetyl-glucosaminyl-decaprenyl diphosphate + UDP-alpha-D-galactofuranose <=> Glycolipid 3. UDP-alpha-D-galactofuranose + Rhamnosyl-N-acetyl-glucosaminyl-decaprenyl diphosphate <=> UDP + Glycolipid 3 (R12078, EC 2.4.1.287). Catalysed by rhamnopyranosyl-N-acetylglucosaminyl-diphospho-decaprenol beta-1,3/1,4-galactofuranosyltransferase: wcqH (CMM_1018).
Step 4: Glycolipid 3 <=> Glycolipid 4. UDP-alpha-D-galactofuranose + Glycolipid 3 <=> UDP + Glycolipid 4 (R12079, EC 2.4.1.287). Catalysed by rhamnopyranosyl-N-acetylglucosaminyl-diphospho-decaprenol beta-1,3/1,4-galactofuranosyltransferase: wcqH.
Step 5: Glycolipid 4 <=> Glycolipid 5. UDP-alpha-D-galactofuranose + Glycolipid 4 <=> UDP + Glycolipid 5 (R12080, EC 2.4.1.288). Catalysed by galactofuranosylgalactofuranosylrhamnosyl-N-acetylglucosaminyl-diphospho-decaprenol beta-1,5/1,6-galactofuranosyltransferase: wcqJ (CMM_1021).

## Reaction sequence 55
Step 1: Chorismate <=> Prephenate (R01715, EC 5.4.99.5). Catalysed by chorismate mutase: tyrA (CMM_0710); chorismate mutase: CMM_0278.
Step 2: Prephenate <=> Phenylpyruvate. Prephenate <=> Phenylpyruvate + H2O + CO2 (R01373, EC 4.2.1.51). Catalysed by prephenate dehydratase: pheA (CMM_0514).
Step 3: Phenylpyruvate <=> L-Phenylalanine. L-Phenylalanine + 2-Oxoglutarate <=> Phenylpyruvate + L-Glutamate (R00694, EC 2.6.1.1, 2.6.1.9). Catalysed by aspartate aminotransferase: aspC (CMM_2790); histidinol-phosphate aminotransferase: hisC1, hisC2.

## Reaction sequence 56
Step 1: Chorismate <=> Prephenate. Reaction R01715 (tyrA, CMM_0278), as in step 1 of reaction sequence 55.
Step 2: Prephenate <=> 3-(4-Hydroxyphenyl)pyruvate. Prephenate + NAD+ <=> 3-(4-Hydroxyphenyl)pyruvate + CO2 + NADH + H+ (R01728, EC 1.3.1.12). Catalysed by prephenate dehydrogenase: CMM_1976.
Step 3: 3-(4-Hydroxyphenyl)pyruvate <=> L-Tyrosine. L-Tyrosine + 2-Oxoglutarate <=> 3-(4-Hydroxyphenyl)pyruvate + L-Glutamate (R00734, EC 2.6.1.1, 2.6.1.9). Catalysed by aspartate aminotransferase: aspC; histidinol-phosphate aminotransferase: hisC1, hisC2.

## Reaction sequence 57 (genes listed for only part of it)
Step 1: L-Glutamate <=> 4-Aminobutanoate. Reaction R00261. No gene is listed for this step.
Step 2: 4-Aminobutanoate <=> Succinate semialdehyde. 4-Aminobutanoate + 2-Oxoglutarate <=> Succinate semialdehyde + L-Glutamate (R01648, EC 2.6.1.19). Catalysed by 4-aminobutyrate aminotransferase / (S)-3-amino-2-methylpropionate transaminase / 5-aminovalerate transaminase: gabT (CMM_2163).
Step 3: Succinate semialdehyde <=> Succinate. Succinate semialdehyde + NAD+ + H2O <=> Succinate + NADH + H+ (R00713, EC 1.2.1.16). Catalysed by succinate-semialdehyde dehydrogenase / glutarate-semialdehyde dehydrogenase: CMM_0179, gabD (CMM_0933). Alternatively: Succinate semialdehyde + NADP+ + H2O <=> Succinate + NADPH + H+ (R00714, EC 1.2.1.16, 1.2.1.79). Catalysed by succinate-semialdehyde dehydrogenase / glutarate-semialdehyde dehydrogenase: CMM_0179, gabD.

## Reaction sequence 58 (genes listed for only part of it)
Step 1: Tetrahydrofolate <=> 5,10-Methylenetetrahydrofolate. 5,10-Methylenetetrahydrofolate + Glycine + H2O <=> Tetrahydrofolate + L-Serine (R00945, EC 2.1.2.1). Catalysed by glycine hydroxymethyltransferase: glyA (CMM_2522).
Step 2: 5,10-Methylenetetrahydrofolate <=> 5,10-Methenyltetrahydrofolate. 5,10-Methylenetetrahydrofolate + NADP+ <=> 5,10-Methenyltetrahydrofolate + NADPH (R01220, EC 1.5.1.5). Catalysed by methylenetetrahydrofolate dehydrogenase (NADP+) / methenyltetrahydrofolate cyclohydrolase: folD (CMM_2521).
Step 3: 5,10-Methenyltetrahydrofolate <=> 10-Formyltetrahydrofolate. 5,10-Methenyltetrahydrofolate + H2O <=> 10-Formyltetrahydrofolate + H+ (R01655, EC 3.5.4.9). Catalysed by methylenetetrahydrofolate dehydrogenase (NADP+) / methenyltetrahydrofolate cyclohydrolase: folD.
Step 4: 10-Formyltetrahydrofolate <=> Tetrahydrofolate. Reaction R00943. No gene is listed for this step.

## Reaction sequence 59 (genes listed for only part of it)
Step 1: Pyruvate <=> (R)-2-Methylmalate. Reaction R07399. No gene is listed for this step.
Step 2: (R)-2-Methylmalate <=> 2-Methylmaleate. (R)-2-Methylmalate <=> 2-Methylmaleate + H2O (R03896, EC 4.2.1.35). Catalysed by 3-isopropylmalate/(R)-2-methylmalate dehydratase large subunit: leuC; 3-isopropylmalate/(R)-2-methylmalate dehydratase small subunit: leuD.
Step 3: 2-Methylmaleate <=> D-erythro-3-Methylmalate. 2-Methylmaleate + H2O <=> D-erythro-3-Methylmalate (R03898, EC 4.2.1.35). Catalysed by 3-isopropylmalate/(R)-2-methylmalate dehydratase large subunit: leuC; 3-isopropylmalate/(R)-2-methylmalate dehydratase small subunit: leuD.
Step 4: D-erythro-3-Methylmalate <=> 2-Oxobutanoate. 2-Oxobutanoate + CO2 + NADH + H+ <=> D-erythro-3-Methylmalate + NAD+ (R00994, EC 1.1.1.85). Catalysed by 3-isopropylmalate dehydrogenase: leuB.

## Reaction sequence 60 (genes listed for only part of it)
Step 1: Betaine <=> N,N-Dimethylglycine. Reaction R13016. No gene is listed for this step.
Step 2: N,N-Dimethylglycine <=> Sarcosine. Reaction R01564 or R01565 or R13028. No gene is listed for this step.
Step 3: Sarcosine <=> Glycine. Sarcosine + H2O + Oxygen <=> Glycine + Formaldehyde + Hydrogen peroxide (R00610, EC 1.5.3.1). Catalysed by sarcosine oxidase: CMM_0225.
Step 4: Glycine <=> L-Serine. Reaction R00945 (glyA), as in step 1 of reaction sequence 58.
Step 5: L-Serine <=> Pyruvate. L-Serine <=> Pyruvate + Ammonia (R00220, EC 4.3.1.17, 4.3.1.19). Catalysed by L-serine dehydratase: sdaA (CMM_2405); threonine dehydratase: ilvA (CMM_2245).

## Reaction sequence 61 (genes listed for only part of it)
Step 1: Hydroxyproline <=> cis-4-Hydroxy-D-proline. Reaction R03296. No gene is listed for this step.
Step 2: cis-4-Hydroxy-D-proline <=> 1-Pyrroline-4-hydroxy-2-carboxylate. cis-4-Hydroxy-D-proline + Acceptor <=> 1-Pyrroline-4-hydroxy-2-carboxylate + Reduced acceptor (R11428, EC 1.5.99.-). Catalysed by D-hydroxyproline dehydrogenase subunit beta: CMM_0807; D-hydroxyproline dehydrogenase subunit alpha: CMM_0809; D-hydroxyproline dehydrogenase subunit gamma: CMM_0808.
Step 3: 1-Pyrroline-4-hydroxy-2-carboxylate <=> 2,5-Dioxopentanoate. 1-Pyrroline-4-hydroxy-2-carboxylate + H2O <=> 2,5-Dioxopentanoate + Ammonia (R02280, EC 3.5.4.22). Catalysed by 1-pyrroline-4-hydroxy-2-carboxylate deaminase: dapX (CMM_0810).
Step 4: 2,5-Dioxopentanoate <=> 2-Oxoglutarate. 2,5-Dioxopentanoate + NADP+ + H2O <=> 2-Oxoglutarate + NADPH + H+ (R00264, EC 1.2.1.3). Catalysed by aldehyde dehydrogenase (NAD+): CMM_0269.

## Reaction sequence 62 (genes listed for only part of it)
Step 1: GMP <=> Guanosine. GMP + H2O <=> Guanosine + Orthophosphate (R01227, EC 3.1.3.5). Catalysed by 5'-nucleotidase: CMM_1126; 5'-nucleotidase: nagD.
Step 2: Guanosine <=> Guanine. Guanosine + Orthophosphate <=> Guanine + alpha-D-Ribose 1-phosphate (R02147, EC 2.4.2.1). Catalysed by purine-nucleoside phosphorylase: punA.
Step 3: Guanine <=> Xanthine. Guanine + H2O <=> Xanthine + Ammonia (R01676, EC 3.5.4.3). Catalysed by guanine deaminase: CMM_1917.
Step 4: Xanthine <=> Urate. Reaction R02103 or R02107. No gene is listed for this step.

## Reaction sequence 63
Step 1: Starch <=> D-Glucose 1-phosphate. Starch + Orthophosphate <=> Amylose + D-Glucose 1-phosphate (R02111, EC 2.4.1.1). Catalysed by glycogen phosphorylase: glgP (CMM_1399); glycogen debranching enzyme: glgX (CMM_1401).
Step 2: D-Glucose 1-phosphate <=> D-Glucose 6-phosphate (R08639, EC 5.4.2.2). Catalysed by phosphoglucomutase: pgmA.

## Further reactions
* Acetoacetyl-[acp] <=> (3R)-3-Hydroxybutanoyl-[acyl-carrier protein]. (3R)-3-Hydroxybutanoyl-[acyl-carrier protein] + NADP+ <=> Acetoacetyl-[acp] + NADPH + H+ (R04533, EC 1.1.1.100). Catalysed by 3-oxoacyl-[acyl-carrier protein] reductase: CMM_1795.
* Butyryl-[acp] + Malonyl-[acyl-carrier protein] <=> 3-Oxohexanoyl-[acp]. Butyryl-[acp] + Malonyl-[acyl-carrier protein] <=> 3-Oxohexanoyl-[acp] + CO2 + Acyl-carrier protein (R04952, EC 2.3.1.179). Catalysed by 3-oxoacyl-[acyl-carrier-protein] synthase II: fabB, fabF.
* 3-Oxohexanoyl-[acp] <=> (3R)-3-Hydroxyhexanoyl-[acyl-carrier protein]. (3R)-3-Hydroxyhexanoyl-[acyl-carrier protein] + NADP+ <=> 3-Oxohexanoyl-[acp] + NADPH + H+ (R04953, EC 1.1.1.100). Catalysed by 3-oxoacyl-[acyl-carrier protein] reductase: CMM_1795.
* Hexanoyl-[acp] + Malonyl-[acyl-carrier protein] <=> 3-Oxooctanoyl-[acp]. Hexanoyl-[acp] + Malonyl-[acyl-carrier protein] <=> 3-Oxooctanoyl-[acp] + CO2 + Acyl-carrier protein (R04957, EC 2.3.1.179). Catalysed by 3-oxoacyl-[acyl-carrier-protein] synthase II: fabB, fabF.
* 3-Oxooctanoyl-[acp] <=> (3R)-3-Hydroxyoctanoyl-[acyl-carrier protein]. (3R)-3-Hydroxyoctanoyl-[acyl-carrier protein] + NADP+ <=> 3-Oxooctanoyl-[acp] + NADPH + H+ (R04536, EC 1.1.1.100). Catalysed by 3-oxoacyl-[acyl-carrier protein] reductase: CMM_1795.
* Octanoyl-[acp] + Malonyl-[acyl-carrier protein] <=> 3-Oxodecanoyl-[acp]. Octanoyl-[acp] + Malonyl-[acyl-carrier protein] <=> 3-Oxodecanoyl-[acp] + CO2 + Acyl-carrier protein (R04960, EC 2.3.1.179). Catalysed by 3-oxoacyl-[acyl-carrier-protein] synthase II: fabB, fabF.
* 3-Oxodecanoyl-[acp] <=> (3R)-3-Hydroxydecanoyl-[acyl-carrier protein]. (3R)-3-Hydroxydecanoyl-[acyl-carrier protein] + NADP+ <=> 3-Oxodecanoyl-[acp] + NADPH (R04534, EC 1.1.1.100). Catalysed by 3-oxoacyl-[acyl-carrier protein] reductase: CMM_1795.
* Decanoyl-[acp] + Malonyl-[acyl-carrier protein] <=> 3-Oxododecanoyl-[acp]. Decanoyl-[acp] + Malonyl-[acyl-carrier protein] <=> 3-Oxododecanoyl-[acp] + CO2 + Acyl-carrier protein (R04963, EC 2.3.1.179). Catalysed by 3-oxoacyl-[acyl-carrier-protein] synthase II: fabB, fabF.
* 3-Oxododecanoyl-[acp] <=> (3R)-3-Hydroxydodecanoyl-[acyl-carrier protein]. (3R)-3-Hydroxydodecanoyl-[acyl-carrier protein] + NADP+ <=> 3-Oxododecanoyl-[acp] + NADPH + H+ (R04964, EC 1.1.1.100). Catalysed by 3-oxoacyl-[acyl-carrier protein] reductase: CMM_1795.
* Dodecanoyl-[acyl-carrier protein] + Malonyl-[acyl-carrier protein] <=> 3-Oxotetradecanoyl-[acp]. Dodecanoyl-[acyl-carrier protein] + Malonyl-[acyl-carrier protein] <=> 3-Oxotetradecanoyl-[acp] + CO2 + Acyl-carrier protein (R04726, EC 2.3.1.179). Catalysed by 3-oxoacyl-[acyl-carrier-protein] synthase II: fabB, fabF.
* 3-Oxotetradecanoyl-[acp] <=> (3R)-3-Hydroxytetradecanoyl-[acyl-carrier protein]. (3R)-3-Hydroxytetradecanoyl-[acyl-carrier protein] + NADP+ <=> 3-Oxotetradecanoyl-[acp] + NADPH + H+ (R04566, EC 1.1.1.100). Catalysed by 3-oxoacyl-[acyl-carrier protein] reductase: CMM_1795.
* Tetradecanoyl-[acp] + Malonyl-[acyl-carrier protein] <=> 3-Oxohexadecanoyl-[acp]. Tetradecanoyl-[acp] + Malonyl-[acyl-carrier protein] <=> 3-Oxohexadecanoyl-[acp] + CO2 + Acyl-carrier protein (R04968, EC 2.3.1.179). Catalysed by 3-oxoacyl-[acyl-carrier-protein] synthase II: fabB, fabF.
* 3-Oxohexadecanoyl-[acp] <=> (3R)-3-Hydroxypalmitoyl-[acyl-carrier protein]. (3R)-3-Hydroxypalmitoyl-[acyl-carrier protein] + NADP+ <=> 3-Oxohexadecanoyl-[acp] + NADPH + H+ (R04543, EC 1.1.1.100). Catalysed by 3-oxoacyl-[acyl-carrier protein] reductase: CMM_1795.
* Propenoyl-CoA <=> Propanoyl-CoA. Propanoyl-CoA + NADP+ <=> Propenoyl-CoA + NADPH + H+ (R00919, EC 1.3.1.-). Catalysed by acrylyl-CoA reductase (NADPH): CMM_0603.
* Propanoyl-CoA <=> (S)-Methylmalonyl-CoA. ATP + Propanoyl-CoA + HCO3- <=> ADP + Orthophosphate + (S)-Methylmalonyl-CoA (R01859, EC 6.4.1.3). Catalysed by acetyl-CoA/propionyl-CoA/long-chain acyl-CoA carboxylase, biotin carboxylase, biotin carboxyl carrier protein: accA; propionyl-CoA/long-chain acyl-CoA carboxylase carboxyl transferase subunit: accD (CMM_0999).
* Catechol <=> 2-Hydroxymuconate semialdehyde. Catechol + Oxygen <=> 2-Hydroxymuconate semialdehyde (R00816, EC 1.13.11.2). Catalysed by catechol 2,3-dioxygenase: CMM_1706.
* 4-Methylcatechol <=> 2-Hydroxy-5-methyl-cis,cis-muconic semialdehyde. 4-Methylcatechol + Oxygen <=> 2-Hydroxy-5-methyl-cis,cis-muconic semialdehyde (R05295, EC 1.13.11.2). Catalysed by catechol 2,3-dioxygenase: CMM_1706.
* OPC8-CoA <=> trans-2-Enoyl-OPC8-CoA. OPC8-CoA + FAD <=> trans-2-Enoyl-OPC8-CoA + FADH2 (R07888, EC 1.3.3.6). Catalysed by acyl-CoA oxidase: CMM_0813.
* 3-Oxo-OPC8-CoA <=> OPC6-CoA. OPC6-CoA + Acetyl-CoA <=> CoA + 3-Oxo-OPC8-CoA (R07891, EC 2.3.1.16). Catalysed by acetyl-CoA acyltransferase: fadA.
* OPC6-CoA <=> trans-2-Enoyl-OPC6-CoA. OPC6-CoA + FAD <=> trans-2-Enoyl-OPC6-CoA + FADH2 (R07892, EC 1.3.3.6). Catalysed by acyl-CoA oxidase: CMM_0813.
* 3-Oxo-OPC6-CoA <=> OPC4-CoA. OPC4-CoA + Acetyl-CoA <=> CoA + 3-Oxo-OPC6-CoA (R07895, EC 2.3.1.16). Catalysed by acetyl-CoA acyltransferase: fadA.
* OPC4-CoA <=> trans-2-Enoyl-OPC4-CoA. OPC4-CoA + FAD <=> trans-2-Enoyl-OPC4-CoA + FADH2 (R07896, EC 1.3.3.6). Catalysed by acyl-CoA oxidase: CMM_0813.
* 3-Oxo-OPC4-CoA <=> (+)-7-Isojasmonic acid CoA. (+)-7-Isojasmonic acid CoA + Acetyl-CoA <=> CoA + 3-Oxo-OPC4-CoA (R07899, EC 2.3.1.16). Catalysed by acetyl-CoA acyltransferase: fadA.

Name of this pathway: Metabolic pathways - Clavibacter michiganensis subsp. michiganensis
KEGG pathway cmi01100
